A KEGG organism pathway
Organism: Shewanella oncorhynchi (Prokaryotes > Bacteria > other Gammaproteobacteria > Shewanella) (part 3 of 8)
Derived from the reference map by orthology, which does not show that the pathway is active here.

Reaction sequence 18 (genes listed for only part of it):
(2) Adenylyl-[sulfur-carrier protein] <=> Thiocarboxy-[sulfur-carrier protein]. [Enzyme]-S-sulfanylcysteine + Adenylyl-[sulfur-carrier protein] + Reduced acceptor <=> AMP + Thiocarboxy-[sulfur-carrier protein] + [Enzyme]-cysteine + Acceptor (R07461, EC 2.8.1.4). Catalysed by tRNA uracil 4-sulfurtransferase: thiI (RA178_15625).
(3) New starting compound: L-Tyrosine <=> Iminoglycine. L-Tyrosine + S-Adenosyl-L-methionine + Reduced acceptor <=> Iminoglycine + 4-Cresol + 5'-Deoxyadenosine + L-Methionine + Acceptor (R10246, EC 4.1.99.19). Catalysed by 2-iminoacetate synthase: thiH (RA178_10985).
(4) 1-Deoxy-D-xylulose 5-phosphate + Iminoglycine + Thiocarboxy-[sulfur-carrier protein] <=> 2-[(2R,5Z)-2-Carboxy-4-methylthiazol-5(2H)-ylidene]ethyl phosphate. 1-Deoxy-D-xylulose 5-phosphate + Iminoglycine + Thiocarboxy-[sulfur-carrier protein] <=> 2-[(2R,5Z)-2-Carboxy-4-methylthiazol-5(2H)-ylidene]ethyl phosphate + Sulfur-carrier protein + 2 H2O (R10247, EC 2.8.1.10). Catalysed by thiazole synthase: RA178_10980.
(5) 2-[(2R,5Z)-2-Carboxy-4-methylthiazol-5(2H)-ylidene]ethyl phosphate <=> 2-(2-Carboxy-4-methylthiazol-5-yl)ethyl phosphate. Reaction R09977. No gene is listed for this step.
(6) New starting compound: Aminoimidazole ribotide <=> 4-Amino-2-methyl-5-(phosphooxymethyl)pyrimidine. Aminoimidazole ribotide + S-Adenosyl-L-methionine <=> 4-Amino-2-methyl-5-(phosphooxymethyl)pyrimidine + 5'-Deoxyadenosine + L-Methionine + Formate + CO (R03472, EC 4.1.99.17). Catalysed by phosphomethylpyrimidine synthase: thiC (RA178_10960).
(7) 4-Amino-2-methyl-5-(phosphooxymethyl)pyrimidine <=> 4-Amino-5-hydroxymethyl-2-methylpyrimidine diphosphate. ATP + 4-Amino-2-methyl-5-(phosphooxymethyl)pyrimidine <=> ADP + 4-Amino-5-hydroxymethyl-2-methylpyrimidine diphosphate (R04509, EC 2.7.4.7). Catalysed by hydroxymethylpyrimidine kinase / phosphomethylpyrimidine kinase / thiamine-phosphate diphosphorylase: thiE (RA178_10965).
(8) 4-Amino-5-hydroxymethyl-2-methylpyrimidine diphosphate + 2-(2-Carboxy-4-methylthiazol-5-yl)ethyl phosphate <=> Thiamin monophosphate. 4-Amino-5-hydroxymethyl-2-methylpyrimidine diphosphate + 2-(2-Carboxy-4-methylthiazol-5-yl)ethyl phosphate <=> Thiamin monophosphate + Diphosphate + CO2 (R10712, EC 2.5.1.3). Catalysed by hydroxymethylpyrimidine kinase / phosphomethylpyrimidine kinase / thiamine-phosphate diphosphorylase: thiE.
(9) Thiamin monophosphate <=> Thiamin diphosphate. ATP + Thiamin monophosphate <=> ADP + Thiamin diphosphate (R00617, EC 2.7.4.16). Catalysed by thiamine-monophosphate kinase: thiL (RA178_05955).

Reaction sequence 19:
(1) ADP <=> dADP. dADP + Thioredoxin disulfide + H2O <=> Thioredoxin + ADP (R02017, EC 1.17.4.1). Catalysed by ribonucleoside-diphosphate reductase alpha chain: nrdA (RA178_11100); ribonucleoside-diphosphate reductase beta chain: nrdB (RA178_11095).
(2) dADP <=> dATP. ATP + dADP <=> ADP + dATP (R01137, EC 2.7.4.6). Catalysed by nucleoside-diphosphate kinase: ndk (RA178_10565).
(3) New starting compound: GDP <=> dGDP. dGDP + Thioredoxin disulfide + H2O <=> GDP + Thioredoxin (R02019, EC 1.17.4.1). Catalysed by ribonucleoside-diphosphate reductase alpha chain: nrdA; ribonucleoside-diphosphate reductase beta chain: nrdB.
(4) dGDP <=> dGTP. ATP + dGDP <=> ADP + dGTP (R01857, EC 2.7.4.6). Catalysed by nucleoside-diphosphate kinase: ndk.
(5) New starting compound: CDP <=> dCDP. dCDP + Thioredoxin disulfide + H2O <=> Thioredoxin + CDP (R02024, EC 1.17.4.1). Catalysed by ribonucleoside-diphosphate reductase alpha chain: nrdA; ribonucleoside-diphosphate reductase beta chain: nrdB.
(6) dCDP <=> dCTP. ATP + dCDP <=> ADP + dCTP (R02326, EC 2.7.4.6). Catalysed by nucleoside-diphosphate kinase: ndk.
(7) New starting compound: UDP <=> dUDP. dUDP + Thioredoxin disulfide + H2O <=> Thioredoxin + UDP (R02018, EC 1.17.4.1). Catalysed by ribonucleoside-diphosphate reductase alpha chain: nrdA; ribonucleoside-diphosphate reductase beta chain: nrdB.
(8) dUDP <=> dUTP. ATP + dUDP <=> ADP + dUTP (R02331, EC 2.7.4.6). Catalysed by nucleoside-diphosphate kinase: ndk.

Reaction sequence 20:
(1) Oxaloacetate <=> Phosphoenolpyruvate. ATP + Oxaloacetate <=> ADP + Phosphoenolpyruvate + CO2 (R00341, EC 4.1.1.49). Catalysed by phosphoenolpyruvate carboxykinase (ATP): RA178_00770.
(2) Phosphoenolpyruvate <=> 2-Phospho-D-glycerate. 2-Phospho-D-glycerate <=> Phosphoenolpyruvate + H2O (R00658, EC 4.2.1.11). Catalysed by enolase 1/2/3: eno (RA178_06055).
(3) 2-Phospho-D-glycerate <=> 3-Phospho-D-glycerate (R01518, EC 5.4.2.12). Catalysed by 2,3-bisphosphoglycerate-independent phosphoglycerate mutase: gpmM (RA178_00260).
(4) 3-Phospho-D-glycerate <=> 3-Phospho-D-glyceroyl phosphate. ATP + 3-Phospho-D-glycerate <=> ADP + 3-Phospho-D-glyceroyl phosphate (R01512, EC 2.7.2.3). Catalysed by phosphoglycerate kinase: RA178_17845.
(5) 3-Phospho-D-glyceroyl phosphate <=> D-Glyceraldehyde 3-phosphate. D-Glyceraldehyde 3-phosphate + Orthophosphate + NAD+ <=> 3-Phospho-D-glyceroyl phosphate + NADH + H+ (R01061, EC 1.2.1.12). Catalysed by glyceraldehyde 3-phosphate dehydrogenase (phosphorylating): RA178_11725, gap (RA178_11735).
(6) D-Glyceraldehyde 3-phosphate <=> Glycerone phosphate (R01015, EC 5.3.1.1). Catalysed by triosephosphate isomerase (TIM): tpiA (RA178_05380).
(7) Glycerone phosphate + D-Glyceraldehyde 3-phosphate <=> D-Fructose 1,6-bisphosphate. D-Fructose 1,6-bisphosphate <=> Glycerone phosphate + D-Glyceraldehyde 3-phosphate (R01068, EC 4.1.2.13). Catalysed by fructose-bisphosphate aldolase, class II: fba (RA178_17840).
(8) D-Fructose 1,6-bisphosphate <=> D-Fructose 6-phosphate. D-Fructose 1,6-bisphosphate + H2O <=> D-Fructose 6-phosphate + Orthophosphate (R00762, EC 3.1.3.11). Catalysed by fructose-1,6-bisphosphatase I: RA178_18770.

Reaction sequence 21:
(1) Chorismate <=> 4-Hydroxybenzoate. Reaction R01302 (RA178_00660), as in step 1 of reaction sequence 17.
(2) 4-Hydroxybenzoate + all-trans-Polyprenyl diphosphate <=> 4-Hydroxy-3-polyprenylbenzoate. Reaction R05000 (ubiA), as in step 2 of reaction sequence 17.
(3) 4-Hydroxy-3-polyprenylbenzoate <=> 2-Polyprenylphenol. Reaction R04985 (ubiD, RA178_18115), as in step 3 of reaction sequence 17.
(4) 2-Polyprenylphenol <=> 2-Polyprenyl-6-hydroxyphenol. 2-Polyprenylphenol + Prephenate + Acceptor <=> 2-Polyprenyl-6-hydroxyphenol + Phenylpyruvate + CO2 + Reduced acceptor (R13439, EC 1.97.1.15). Catalysed by 2-(all-trans-polyprenyl)phenol 6-hydroxylase (prephenate) UbiU: RA178_05745; 2-(all-trans-polyprenyl)phenol 6-hydroxylase (prephenate) UbiV: RA178_05740.
(5) 2-Polyprenyl-6-hydroxyphenol <=> 2-Polyprenyl-6-methoxyphenol. Reaction R08769 (ubiG), as in step 5 of reaction sequence 17.
(6) 2-Polyprenyl-6-methoxyphenol <=> 2-Methoxy-6-all-trans-polyprenyl-1,4-benzoquinol. 2-Polyprenyl-6-methoxyphenol + Prephenate + Acceptor <=> 2-Methoxy-6-all-trans-polyprenyl-1,4-benzoquinol + Phenylpyruvate + CO2 + Reduced acceptor (R13440, EC 1.97.1.15). Catalysed by 2-(all-trans-polyprenyl)phenol 6-hydroxylase (prephenate) UbiU: RA178_05745; 2-(all-trans-polyprenyl)phenol 6-hydroxylase (prephenate) UbiV: RA178_05740.
(7) 2-Methoxy-6-all-trans-polyprenyl-1,4-benzoquinol <=> 5-Methoxy-2-methyl-3-(all-trans-polyprenyl)benzene-1,4-diol. Reaction R09737 (ubiE), as in step 7 of reaction sequence 17.
(8) 5-Methoxy-2-methyl-3-(all-trans-polyprenyl)benzene-1,4-diol <=> 3-Demethylubiquinol. 5-Methoxy-2-methyl-3-(all-trans-polyprenyl)benzene-1,4-diol + Prephenate + Acceptor <=> 3-Demethylubiquinol + Phenylpyruvate + CO2 + Reduced acceptor (R13441, EC 1.97.1.15). Catalysed by 2-(all-trans-polyprenyl)phenol 6-hydroxylase (prephenate) UbiU: RA178_05745; 2-(all-trans-polyprenyl)phenol 6-hydroxylase (prephenate) UbiV: RA178_05740.
(9) 3-Demethylubiquinol <=> Ubiquinol. Reaction R12657 (ubiG), as in step 9 of reaction sequence 17.

Reaction sequence 22:
(1) Oxaloacetate + Propanoyl-CoA <=> 2-Methylcitrate. 2-Methylcitrate + CoA <=> Propanoyl-CoA + Oxaloacetate + H2O (R00931, EC 2.3.3.5). Catalysed by 2-methylcitrate synthase: prpC.
(2) 2-Methylcitrate <=> 2-Methyl-trans-aconitate. 2-Methylcitrate <=> 2-Methyl-trans-aconitate + H2O (R11263, EC 4.2.1.117). Catalysed by 2-methylcitrate dehydratase (2-methyl-trans-aconitate forming): acnD (RA178_20440).
(3) 2-Methyl-trans-aconitate <=> (Z)-But-2-ene-1,2,3-tricarboxylate (R11264, EC 5.3.3.-). Catalysed by 2-methylaconitate isomerase: prpF (RA178_20445).
(4) (Z)-But-2-ene-1,2,3-tricarboxylate <=> (2S,3R)-3-Hydroxybutane-1,2,3-tricarboxylate. (2S,3R)-3-Hydroxybutane-1,2,3-tricarboxylate <=> (Z)-But-2-ene-1,2,3-tricarboxylate + H2O (R04425, EC 4.2.1.99). Catalysed by aconitate hydratase 2 / 2-methylisocitrate dehydratase: acnB.
(5) (2S,3R)-3-Hydroxybutane-1,2,3-tricarboxylate <=> Succinate. (2S,3R)-3-Hydroxybutane-1,2,3-tricarboxylate <=> Pyruvate + Succinate (R00409, EC 4.1.3.30). Catalysed by isocitrate/methylisocitrate lyase: aceA (RA178_15835); methylisocitrate lyase: prpB (RA178_20430).
(6) Succinate <=> Fumarate. Reaction R02164 (RA178_03020, RA178_19935, sdhA, RA178_09950, sdhC, sdhD, RA178_03015, RA178_19930, RA178_03025, RA178_19940, RA178_19945), as in step 8 of reaction sequence 3.
(7) Fumarate <=> (S)-Malate. Reaction R01082 (RA178_12605, fumC), as in step 9 of reaction sequence 3.
(8) (S)-Malate <=> Oxaloacetate. Reaction R00342 (mdh), as in step 10 of reaction sequence 3.

Reaction sequence 23:
(1) Phosphoenolpyruvate + D-Erythrose 4-phosphate <=> 2-Dehydro-3-deoxy-D-arabino-heptonate 7-phosphate. Phosphoenolpyruvate + D-Erythrose 4-phosphate + H2O <=> 2-Dehydro-3-deoxy-D-arabino-heptonate 7-phosphate + Orthophosphate (R01826, EC 2.5.1.54). Catalysed by 3-deoxy-7-phosphoheptulonate synthase: RA178_10075, RA178_16080, aroG (RA178_18690).
(2) 2-Dehydro-3-deoxy-D-arabino-heptonate 7-phosphate <=> 3-Dehydroquinate. 2-Dehydro-3-deoxy-D-arabino-heptonate 7-phosphate <=> 3-Dehydroquinate + Orthophosphate (R03083, EC 4.2.3.4). Catalysed by 3-dehydroquinate synthase: aroB (RA178_20760).
(3) 3-Dehydroquinate <=> 3-Dehydroshikimate. 3-Dehydroquinate <=> 3-Dehydroshikimate + H2O (R03084, EC 4.2.1.10). Catalysed by 3-dehydroquinate dehydratase II: aroQ (RA178_19415).
(4) 3-Dehydroshikimate <=> Shikimate. Shikimate + NADP+ <=> 3-Dehydroshikimate + NADPH + H+ (R02413, EC 1.1.1.25). Catalysed by shikimate dehydrogenase: aroE (RA178_00200).
(5) Shikimate <=> Shikimate 3-phosphate. ATP + Shikimate <=> ADP + Shikimate 3-phosphate (R02412, EC 2.7.1.71). Catalysed by shikimate kinase: aroK (RA178_20765).
(6) Shikimate 3-phosphate <=> 5-O-(1-Carboxyvinyl)-3-phosphoshikimate. Phosphoenolpyruvate + Shikimate 3-phosphate <=> Orthophosphate + 5-O-(1-Carboxyvinyl)-3-phosphoshikimate (R03460, EC 2.5.1.19). Catalysed by 3-phosphoshikimate 1-carboxyvinyltransferase: aroA (RA178_11145).
(7) 5-O-(1-Carboxyvinyl)-3-phosphoshikimate <=> Chorismate. 5-O-(1-Carboxyvinyl)-3-phosphoshikimate <=> Chorismate + Orthophosphate (R01714, EC 4.2.3.5). Catalysed by chorismate synthase: aroC (RA178_08235).

Reaction sequence 24:
(1) D-Erythrose 4-phosphate <=> 4-Phospho-D-erythronate. D-Erythrose 4-phosphate + NAD+ + H2O <=> 4-Phospho-D-erythronate + NADH + H+ (R01825, EC 1.2.1.72). Catalysed by D-erythrose 4-phosphate dehydrogenase: epd (RA178_17850).
(2) 4-Phospho-D-erythronate <=> 2-Oxo-3-hydroxy-4-phosphobutanoate. 4-Phospho-D-erythronate + NAD+ <=> 2-Oxo-3-hydroxy-4-phosphobutanoate + NADH + H+ (R04210, EC 1.1.1.290). Catalysed by erythronate-4-phosphate dehydrogenase: RA178_08270.
(3) 2-Oxo-3-hydroxy-4-phosphobutanoate <=> O-Phospho-4-hydroxy-L-threonine. O-Phospho-4-hydroxy-L-threonine + 2-Oxoglutarate <=> 2-Oxo-3-hydroxy-4-phosphobutanoate + L-Glutamate (R05085, EC 2.6.1.52). Catalysed by phosphoserine aminotransferase: serC (RA178_11120).
(4) O-Phospho-4-hydroxy-L-threonine <=> 2-Amino-3-oxo-4-phosphonooxybutyrate. O-Phospho-4-hydroxy-L-threonine + NAD+ <=> 2-Amino-3-oxo-4-phosphonooxybutyrate + NADH + H+ (R05681, EC 1.1.1.262). Catalysed by 4-hydroxythreonine-4-phosphate dehydrogenase: pdxA (RA178_17090).
(5) 2-Amino-3-oxo-4-phosphonooxybutyrate <=> 3-Amino-2-oxopropyl phosphate. 2-Amino-3-oxo-4-phosphonooxybutyrate <=> 3-Amino-2-oxopropyl phosphate + CO2 (R07406, EC 1.1.1.262). Catalysed by 4-hydroxythreonine-4-phosphate dehydrogenase: pdxA.
(6) 3-Amino-2-oxopropyl phosphate <=> Pyridoxine phosphate. 3-Amino-2-oxopropyl phosphate + 1-Deoxy-D-xylulose 5-phosphate <=> Pyridoxine phosphate + Orthophosphate + 2 H2O (R05838, EC 2.6.99.2). Catalysed by pyridoxine 5-phosphate synthase: pdxJ (RA178_16130).
(7) Pyridoxine phosphate <=> Pyridoxal phosphate. Pyridoxine phosphate + Oxygen <=> Hydrogen peroxide + Pyridoxal phosphate (R00278, EC 1.4.3.5). Catalysed by pyridoxamine 5'-phosphate oxidase: pdxH (RA178_13560).

Reaction sequence 25:
(1) D-Fructose 6-phosphate <=> D-Glucosamine 6-phosphate. L-Glutamine + D-Fructose 6-phosphate <=> L-Glutamate + D-Glucosamine 6-phosphate (R00768, EC 2.6.1.16). Catalysed by glutamine---fructose-6-phosphate transaminase (isomerizing): RA178_16570, glmS (RA178_21995).
(2) D-Glucosamine 6-phosphate <=> alpha-D-Glucosamine 1-phosphate. alpha-D-Glucosamine 1-phosphate <=> D-Glucosamine 6-phosphate (R02060, EC 5.4.2.10). Catalysed by phosphoglucosamine mutase: glmM (RA178_05375).
(3) alpha-D-Glucosamine 1-phosphate <=> N-Acetyl-alpha-D-glucosamine 1-phosphate. Acetyl-CoA + alpha-D-Glucosamine 1-phosphate <=> CoA + N-Acetyl-alpha-D-glucosamine 1-phosphate (R05332, EC 2.3.1.157). Catalysed by bifunctional UDP-N-acetylglucosamine pyrophosphorylase / glucosamine-1-phosphate N-acetyltransferase: glmU (RA178_22015).
(4) N-Acetyl-alpha-D-glucosamine 1-phosphate <=> UDP-N-acetyl-alpha-D-glucosamine. UTP + N-Acetyl-alpha-D-glucosamine 1-phosphate <=> Diphosphate + UDP-N-acetyl-alpha-D-glucosamine (R00416, EC 2.7.7.23). Catalysed by bifunctional UDP-N-acetylglucosamine pyrophosphorylase / glucosamine-1-phosphate N-acetyltransferase: glmU.
(5) UDP-N-acetyl-alpha-D-glucosamine <=> UDP-N-acetyl-3-(1-carboxyvinyl)-D-glucosamine. Phosphoenolpyruvate + UDP-N-acetyl-alpha-D-glucosamine <=> UDP-N-acetyl-3-(1-carboxyvinyl)-D-glucosamine + Orthophosphate (R00660, EC 2.5.1.7). Catalysed by UDP-N-acetylglucosamine 1-carboxyvinyltransferase: murA (RA178_03420).
(6) UDP-N-acetyl-3-(1-carboxyvinyl)-D-glucosamine <=> UDP-N-acetylmuramate. UDP-N-acetylmuramate + NAD+ <=> UDP-N-acetyl-3-(1-carboxyvinyl)-D-glucosamine + NADH + H+ (R03191, EC 1.3.1.98). Catalysed by UDP-N-acetylmuramate dehydrogenase: murB (RA178_00990). Alternatively: UDP-N-acetylmuramate + NADP+ <=> UDP-N-acetyl-3-(1-carboxyvinyl)-D-glucosamine + NADPH + H+ (R03192, EC 1.3.1.98). Catalysed by UDP-N-acetylmuramate dehydrogenase: murB.

Reaction sequence 26:
(1) Chorismate <=> Anthranilate. Chorismate + Ammonia <=> Anthranilate + Pyruvate + H2O (R00985, EC 4.1.3.27). Catalysed by anthranilate synthase component I: RA178_08460; anthranilate synthase component II: RA178_08455. Alternatively: Chorismate + L-Glutamine <=> Anthranilate + Pyruvate + L-Glutamate (R00986, EC 4.1.3.27). Catalysed by anthranilate synthase component I: RA178_08460; anthranilate synthase component II: RA178_08455.
(2) Anthranilate <=> N-(5-Phospho-D-ribosyl)anthranilate. N-(5-Phospho-D-ribosyl)anthranilate + Diphosphate <=> Anthranilate + 5-Phospho-alpha-D-ribose 1-diphosphate (R01073, EC 2.4.2.18). Catalysed by anthranilate phosphoribosyltransferase: trpD (RA178_08450).
(3) N-(5-Phospho-D-ribosyl)anthranilate <=> 1-(2-Carboxyphenylamino)-1-deoxy-D-ribulose 5-phosphate (R03509, EC 5.3.1.24). Catalysed by indole-3-glycerol phosphate synthase / phosphoribosylanthranilate isomerase: trpCF (RA178_08445).
(4) 1-(2-Carboxyphenylamino)-1-deoxy-D-ribulose 5-phosphate <=> Indoleglycerol phosphate. 1-(2-Carboxyphenylamino)-1-deoxy-D-ribulose 5-phosphate <=> Indoleglycerol phosphate + CO2 + H2O (R03508, EC 4.1.1.48). Catalysed by indole-3-glycerol phosphate synthase / phosphoribosylanthranilate isomerase: trpCF.
(5) Indoleglycerol phosphate <=> L-Tryptophan. L-Serine + Indoleglycerol phosphate <=> L-Tryptophan + D-Glyceraldehyde 3-phosphate + H2O (R02722, EC 4.2.1.20). Catalysed by tryptophan synthase alpha chain: trpA (RA178_08435); tryptophan synthase beta chain: trpB (RA178_08440).

Reaction sequence 27:
(1) Acetyl-CoA + Oxaloacetate <=> Citrate. Reaction R00351 (RA178_09930, prpC), as in step 1 of reaction sequence 3.
(2) Citrate <=> cis-Aconitate. Reaction R01325 (acnB), as in step 2 of reaction sequence 3.
(3) cis-Aconitate <=> Isocitrate. Reaction R01900 (acnB), as in step 2 of reaction sequence 3.
(4) Isocitrate <=> Glyoxylate. Isocitrate <=> Succinate + Glyoxylate (R00479, EC 4.1.3.1). Catalysed by isocitrate/methylisocitrate lyase: aceA.
(5) Acetyl-CoA + Glyoxylate <=> (S)-Malate. (S)-Malate + CoA <=> Acetyl-CoA + H2O + Glyoxylate (R00472, EC 2.3.3.9). Catalysed by malate synthase: aceB (RA178_15840).
(6) (S)-Malate <=> Oxaloacetate. Reaction R00342 (mdh), as in step 10 of reaction sequence 3.

Reaction sequence 28:
(1) UDP <=> dUDP. Reaction R02018 (nrdA, nrdB), as in step 7 of reaction sequence 19.
(2) dUDP <=> dUTP. Reaction R02331 (ndk), as in step 8 of reaction sequence 19.
(3) dUTP <=> dUMP. dUTP + H2O <=> dUMP + Diphosphate (R02100, EC 3.6.1.23). Catalysed by dUTP diphosphatase: dut (RA178_02040).
(4) dUMP <=> dTMP. dUMP + 5,10-Methylenetetrahydrofolate <=> Dihydrofolate + dTMP (R02101, EC 2.1.1.45). Catalysed by thymidylate synthase: thyA (RA178_16210).
(5) dTMP <=> dTDP. ATP + dTMP <=> ADP + dTDP (R02094, EC 2.7.4.9). Catalysed by dTMP kinase: tmk (RA178_10230).
(6) dTDP <=> dTTP. ATP + dTDP <=> ADP + dTTP (R02093, EC 2.7.4.6). Catalysed by nucleoside-diphosphate kinase: ndk.

Reaction sequence 29:
(1) IMP <=> Xanthosine 5'-phosphate. IMP + NAD+ + H2O <=> Xanthosine 5'-phosphate + NADH + H+ (R01130, EC 1.1.1.205). Catalysed by IMP dehydrogenase: guaB (RA178_07025).
(2) Xanthosine 5'-phosphate <=> GMP. ATP + Xanthosine 5'-phosphate + Ammonia <=> AMP + Diphosphate + GMP (R01230, EC 6.3.5.2). Catalysed by GMP synthase (glutamine-hydrolysing): guaA (RA178_07030), RA178_17580. Alternatively: ATP + Xanthosine 5'-phosphate + L-Glutamine + H2O <=> AMP + Diphosphate + GMP + L-Glutamate (R01231, EC 6.3.5.2). Catalysed by GMP synthase (glutamine-hydrolysing): guaA, RA178_17580.
(3) GMP <=> GDP. ATP + GMP <=> ADP + GDP (R00332, EC 2.7.4.8). Catalysed by guanylate kinase: gmk (RA178_01965).
(4) GDP <=> GTP. ATP + GDP <=> ADP + GTP (R00330, EC 2.7.4.6). Catalysed by nucleoside-diphosphate kinase: ndk.

Reaction sequence 30:
(1) UMP <=> UDP. ATP + UMP <=> ADP + UDP (R00158, EC 2.7.4.22). Catalysed by uridylate kinase: pyrH (RA178_15135).
(2) UDP <=> UTP. ATP + UDP <=> ADP + UTP (R00156, EC 2.7.4.6). Catalysed by nucleoside-diphosphate kinase: ndk.
(3) UTP <=> CTP. ATP + UTP + Ammonia <=> ADP + Orthophosphate + CTP (R00571, EC 6.3.4.2). Catalysed by CTP synthase: RA178_06050. Alternatively: ATP + UTP + L-Glutamine + H2O <=> ADP + Orthophosphate + CTP + L-Glutamate (R00573, EC 6.3.4.2). Catalysed by CTP synthase: RA178_06050.
(4) CTP <=> CDP. ATP + CDP <=> ADP + CTP (R00570, EC 2.7.4.6). Catalysed by nucleoside-diphosphate kinase: ndk.

Reaction sequence 31:
(1) L-Tyrosine <=> 3-(4-Hydroxyphenyl)pyruvate. L-Tyrosine + 2-Oxoglutarate <=> 3-(4-Hydroxyphenyl)pyruvate + L-Glutamate (R00734, EC 2.6.1.1, 2.6.1.57, 2.6.1.9). Catalysed by aspartate aminotransferase: RA178_11140; histidinol-phosphate aminotransferase: hisC; aromatic-amino-acid transaminase: RA178_11705.
(2) 3-(4-Hydroxyphenyl)pyruvate <=> Homogentisate. 3-(4-Hydroxyphenyl)pyruvate + Oxygen <=> Homogentisate + CO2 (R02521, EC 1.13.11.27). Catalysed by 4-hydroxyphenylpyruvate dioxygenase: hppD (RA178_08845).
(3) Homogentisate <=> 4-Maleylacetoacetate. Homogentisate + Oxygen <=> 4-Maleylacetoacetate (R02519, EC 1.13.11.5). Catalysed by homogentisate 1,2-dioxygenase: RA178_08850.
(4) 4-Maleylacetoacetate <=> 4-Fumarylacetoacetate (R03181, EC 5.2.1.2). Catalysed by maleylacetoacetate isomerase: maiA (RA178_14955).
(5) 4-Fumarylacetoacetate <=> Acetoacetate + Fumarate. Acetoacetate + Fumarate <=> 4-Fumarylacetoacetate + H2O (R01364, EC 3.7.1.2). Catalysed by fumarylacetoacetate (FAA) hydrolase: RA178_14960.

Reaction sequence 32:
(1) L-Aspartate <=> Iminoaspartate. L-Aspartate + Oxygen <=> Iminoaspartate + Hydrogen peroxide (R00481, EC 1.4.3.16). Catalysed by L-aspartate oxidase: nadB (RA178_16180).
(2) Iminoaspartate <=> Quinolinate. Quinolinate + 2 H2O + Orthophosphate <=> Iminoaspartate + Glycerone phosphate (R04292, EC 2.5.1.72). Catalysed by quinolinate synthase: nadA (RA178_11740).
(3) Quinolinate <=> Nicotinate D-ribonucleotide. Nicotinate D-ribonucleotide + Diphosphate + CO2 <=> Quinolinate + 5-Phospho-alpha-D-ribose 1-diphosphate (R03348, EC 2.4.2.19). Catalysed by nicotinate-nucleotide pyrophosphorylase (carboxylating): nadC (RA178_19830).
(4) Nicotinate D-ribonucleotide <=> Deamino-NAD+. ATP + Nicotinate D-ribonucleotide <=> Diphosphate + Deamino-NAD+ (R03005, EC 2.7.7.18). Catalysed by nicotinate-nucleotide adenylyltransferase: nadD (RA178_05205).
(5) Deamino-NAD+ <=> NAD+. ATP + Deamino-NAD+ + Ammonia <=> AMP + Diphosphate + NAD+ (R00189, EC 6.3.1.5). Catalysed by NAD+ synthase: nadE (RA178_09270).

Reaction sequence 33:
(1) Pantothenate <=> D-4'-Phosphopantothenate. ATP + Pantothenate <=> ADP + D-4'-Phosphopantothenate (R03018, EC 2.7.1.33). Catalysed by type I pantothenate kinase: coaA (RA178_01000).
(2) D-4'-Phosphopantothenate <=> (R)-4'-Phosphopantothenoyl-L-cysteine. CTP + D-4'-Phosphopantothenate + L-Cysteine <=> CMP + Diphosphate + (R)-4'-Phosphopantothenoyl-L-cysteine (R04231, EC 6.3.2.5). Catalysed by phosphopantothenoylcysteine decarboxylase / phosphopantothenate---cysteine ligase: coaBC (RA178_02045).
(3) (R)-4'-Phosphopantothenoyl-L-cysteine <=> Pantetheine 4'-phosphate. (R)-4'-Phosphopantothenoyl-L-cysteine <=> Pantetheine 4'-phosphate + CO2 (R03269, EC 4.1.1.36). Catalysed by phosphopantothenoylcysteine decarboxylase / phosphopantothenate---cysteine ligase: coaBC.
(4) Pantetheine 4'-phosphate <=> Dephospho-CoA. ATP + Pantetheine 4'-phosphate <=> Diphosphate + Dephospho-CoA (R03035, EC 2.7.7.3). Catalysed by pantetheine-phosphate adenylyltransferase: coaD (RA178_21835).
(5) Dephospho-CoA <=> CoA. ATP + Dephospho-CoA <=> ADP + CoA (R00130, EC 2.7.1.24). Catalysed by dephospho-CoA kinase: coaE (RA178_19855).

Reaction sequence 34:
(1) Pimeloyl-[acyl-carrier protein] <=> 8-Amino-7-oxononanoate. Pimeloyl-[acyl-carrier protein] + L-Alanine <=> 8-Amino-7-oxononanoate + Acyl-carrier protein + CO2 (R10124, EC 2.3.1.47). Catalysed by 8-amino-7-oxononanoate synthase: RA178_13615.
(2) New starting compound: Pimeloyl-CoA <=> 8-Amino-7-oxononanoate. Pimeloyl-CoA + L-Alanine <=> 8-Amino-7-oxononanoate + CoA + CO2 (R03210, EC 2.3.1.47). Catalysed by 8-amino-7-oxononanoate synthase: RA178_13615.
(3) 8-Amino-7-oxononanoate <=> 7,8-Diaminononanoate. S-Adenosyl-L-methionine + 8-Amino-7-oxononanoate <=> S-Adenosyl-4-methylthio-2-oxobutanoate + 7,8-Diaminononanoate (R03231, EC 2.6.1.62). Catalysed by adenosylmethionine---8-amino-7-oxononanoate aminotransferase: bioA (RA178_13625).
(4) 7,8-Diaminononanoate <=> Dethiobiotin. ATP + 7,8-Diaminononanoate + CO2 <=> ADP + Orthophosphate + Dethiobiotin (R03182, EC 6.3.3.3). Catalysed by dethiobiotin synthetase: bioD (RA178_13605).
(5) Dethiobiotin <=> Biotin. Dethiobiotin + Sulfur donor + 2 S-Adenosyl-L-methionine + 2 e- + 2 H+ <=> Biotin + 2 L-Methionine + 2 5'-Deoxyadenosine (R01078, EC 2.8.1.6). Catalysed by biotin synthase: bioB (RA178_13620).

Reaction sequence 35:
(1) GTP <=> (8S)-3',8-Cyclo-7,8-dihydroguanosine 5'-triphosphate. GTP + S-Adenosyl-L-methionine + Reduced acceptor <=> (8S)-3',8-Cyclo-7,8-dihydroguanosine 5'-triphosphate + 5'-Deoxyadenosine + L-Methionine + Acceptor (R09394, EC 4.1.99.22). Catalysed by GTP 3',8-cyclase: moaA (RA178_01505), moaA (RA178_21815).
(2) (8S)-3',8-Cyclo-7,8-dihydroguanosine 5'-triphosphate <=> Precursor Z. (8S)-3',8-Cyclo-7,8-dihydroguanosine 5'-triphosphate + H2O <=> Precursor Z + Diphosphate (R11372, EC 4.6.1.17). Catalysed by cyclic pyranopterin monophosphate synthase: moaC (RA178_01510).
(3) Precursor Z <=> Molybdopterin. Precursor Z + 2 Thiocarboxy-[sulfur-carrier protein] <=> Molybdopterin + 2 Sulfur-carrier protein (R09395, EC 2.8.1.12). Catalysed by molybdopterin synthase catalytic subunit: moaE (RA178_01520).
(4) Molybdopterin <=> Adenylated molybdopterin. ATP + Molybdopterin <=> Diphosphate + Adenylated molybdopterin (R09726, EC 2.7.7.75). Catalysed by molybdopterin adenylyltransferase: mog (RA178_00370).
(5) Adenylated molybdopterin <=> Molybdoenzyme molybdenum cofactor. Adenylated molybdopterin + Molybdate <=> Molybdoenzyme molybdenum cofactor + AMP + H2O (R09735, EC 2.10.1.1). Catalysed by molybdopterin molybdotransferase: RA178_00690, RA178_21810.

Reaction sequence 36:
(1) L-Glutamate <=> 4-Aminobutanoate. L-Glutamate <=> 4-Aminobutanoate + CO2 (R00261, EC 4.1.1.15). Catalysed by glutamate decarboxylase: RA178_12400.
(2) 4-Aminobutanoate <=> Succinate semialdehyde. 4-Aminobutanoate + 2-Oxoglutarate <=> Succinate semialdehyde + L-Glutamate (R01648, EC 2.6.1.19). Catalysed by 4-aminobutyrate aminotransferase / (S)-3-amino-2-methylpropionate transaminase / 5-aminovalerate transaminase: gabT (RA178_16455).
(3) Succinate semialdehyde <=> Succinate. Succinate semialdehyde + NAD+ + H2O <=> Succinate + NADH + H+ (R00713, EC 1.2.1.16). Catalysed by succinate-semialdehyde dehydrogenase / glutarate-semialdehyde dehydrogenase: RA178_04745, gabD (RA178_16460). Alternatively: Succinate semialdehyde + NADP+ + H2O <=> Succinate + NADPH + H+ (R00714, EC 1.2.1.16, 1.2.1.79). Catalysed by succinate-semialdehyde dehydrogenase / glutarate-semialdehyde dehydrogenase: RA178_04745, gabD.

Reaction sequence 37:
(1) IMP <=> N6-(1,2-Dicarboxyethyl)-AMP. GTP + IMP + L-Aspartate <=> GDP + Orthophosphate + N6-(1,2-Dicarboxyethyl)-AMP (R01135, EC 6.3.4.4). Catalysed by adenylosuccinate synthase: RA178_03455, RA178_05790.
(2) N6-(1,2-Dicarboxyethyl)-AMP <=> AMP. N6-(1,2-Dicarboxyethyl)-AMP <=> Fumarate + AMP (R01083, EC 4.3.2.2). Catalysed by adenylosuccinate lyase: purB.
(3) AMP <=> ADP. ATP + AMP <=> 2 ADP (R00127, EC 2.7.4.3). Catalysed by adenylate kinase: adk (RA178_09255).
(4) ADP <=> ATP. ATP + NDP <=> ADP + Nucleoside triphosphate (R00331, EC 2.7.4.6). Catalysed by nucleoside-diphosphate kinase: ndk.

Reaction sequence 38:
(1) D-Ribulose 5-phosphate <=> D-Arabinose 5-phosphate. D-Arabinose 5-phosphate <=> D-Ribulose 5-phosphate (R01530, EC 5.3.1.13). Catalysed by arabinose-5-phosphate isomerase: RA178_03380.
(2) D-Arabinose 5-phosphate <=> 3-Deoxy-D-manno-octulosonate 8-phosphate. 3-Deoxy-D-manno-octulosonate 8-phosphate + Orthophosphate <=> Phosphoenolpyruvate + D-Arabinose 5-phosphate + H2O (R03254, EC 2.5.1.55). Catalysed by 2-dehydro-3-deoxyphosphooctonate aldolase (KDO 8-P synthase): kdsA (RA178_18200).
(3) 3-Deoxy-D-manno-octulosonate 8-phosphate <=> 3-Deoxy-D-manno-octulosonate. 3-Deoxy-D-manno-octulosonate 8-phosphate + H2O <=> 3-Deoxy-D-manno-octulosonate + Orthophosphate (R03350, EC 3.1.3.45). Catalysed by 3-deoxy-D-manno-octulosonate 8-phosphate phosphatase (KDO 8-P phosphatase): kdsC (RA178_03375).
(4) 3-Deoxy-D-manno-octulosonate <=> CMP-3-deoxy-D-manno-octulosonate. CTP + 3-Deoxy-D-manno-octulosonate <=> Diphosphate + CMP-3-deoxy-D-manno-octulosonate (R03351, EC 2.7.7.38). Catalysed by 3-deoxy-manno-octulosonate cytidylyltransferase (CMP-KDO synthetase): kdsB (RA178_10640).

Reaction sequence 39:
(1) Tetrahydrofolate <=> 5,10-Methylenetetrahydrofolate. 5,10-Methylenetetrahydrofolate + Glycine + H2O <=> Tetrahydrofolate + L-Serine (R00945, EC 2.1.2.1). Catalysed by glycine hydroxymethyltransferase: glyA (RA178_05920).
(2) 5,10-Methylenetetrahydrofolate <=> 5,10-Methenyltetrahydrofolate. 5,10-Methylenetetrahydrofolate + NADP+ <=> 5,10-Methenyltetrahydrofolate + NADPH (R01220, EC 1.5.1.5). Catalysed by methylenetetrahydrofolate dehydrogenase (NADP+) / methenyltetrahydrofolate cyclohydrolase: folD (RA178_14400).
(3) 5,10-Methenyltetrahydrofolate <=> 10-Formyltetrahydrofolate. 5,10-Methenyltetrahydrofolate + H2O <=> 10-Formyltetrahydrofolate + H+ (R01655, EC 3.5.4.9). Catalysed by methylenetetrahydrofolate dehydrogenase (NADP+) / methenyltetrahydrofolate cyclohydrolase: folD.
(4) 10-Formyltetrahydrofolate <=> Tetrahydrofolate. Tetrahydrofolate + Formate + ATP <=> ADP + Orthophosphate + 10-Formyltetrahydrofolate (R00943, EC 6.3.4.3). Catalysed by formate--tetrahydrofolate ligase: RA178_19210.

Reaction sequence 40 (genes listed for only part of it):
(1) L-Histidine <=> Urocanate. L-Histidine <=> Urocanate + Ammonia (R01168, EC 4.3.1.3). Catalysed by histidine ammonia-lyase: hutH (RA178_00530), RA178_01865.
(2) Urocanate <=> 4-Imidazolone-5-propanoate. 4-Imidazolone-5-propanoate <=> Urocanate + H2O (R02914, EC 4.2.1.49). Catalysed by urocanate hydratase: RA178_00525.
(3) 4-Imidazolone-5-propanoate <=> N-Formimino-L-glutamate. 4-Imidazolone-5-propanoate + H2O <=> N-Formimino-L-glutamate (R02288, EC 3.5.2.7). Catalysed by imidazolonepropionase: hutI (RA178_00515).
(4) N-Formimino-L-glutamate <=> N-Formyl-L-glutamate. Reaction R02286. No gene is listed for this step.
(5) N-Formyl-L-glutamate <=> L-Glutamate. Reaction R00525. No gene is listed for this step.
  Alternative to steps 4-5: N-Formimino-L-glutamate <=> L-Glutamate. N-Formimino-L-glutamate + H2O <=> L-Glutamate + Formamide (R02285, EC 3.5.3.8). Catalysed by formiminoglutamase: RA178_02310.

Reaction sequence 41:
(1) beta-D-Glucose 6-phosphate <=> D-Glucono-1,5-lactone 6-phosphate. Reaction R02736 (zwf), as in step 1 of reaction sequence 6.
(2) D-Glucono-1,5-lactone 6-phosphate <=> 6-Phospho-D-gluconate. Reaction R02035 (pgl), as in step 2 of reaction sequence 6.
(3) 6-Phospho-D-gluconate <=> 2-Dehydro-3-deoxy-6-phospho-D-gluconate. 6-Phospho-D-gluconate <=> 2-Dehydro-3-deoxy-6-phospho-D-gluconate + H2O (R02036, EC 4.2.1.12). Catalysed by phosphogluconate dehydratase: edd (RA178_11840).

This pathway is Metabolic pathways - Shewanella oncorhynchi.
KEGG pathway sog01100
